Pathway: Nitrogen cycle - Roseiflexus castenholzii
KEGG pathway rca01310
Organism: Roseiflexus castenholzii (Prokaryotes > Bacteria > Chloroflexota > Roseiflexus)
Genes are placed on KEGG's reference pathway by orthology. The organism may not use every step.
Class: Pathway map

Reactions
* Nitrogen => Ammonia. 16 ATP + Nitrogen + 8 Reduced ferredoxin + 8 H+ + 16 H2O <=> 16 Orthophosphate + 16 ADP + 8 Oxidized ferredoxin + 2 Ammonia + Hydrogen (R05185, EC 1.18.6.1). Catalysed by nitrogenase molybdenum-iron protein alpha chain: Rcas_4041; nitrogenase iron protein NifH: Rcas_4043; nitrogenase molybdenum-iron protein beta chain: Rcas_4040.
* Nitrite => Nitric oxide. Nitric oxide + H2O + Ferricytochrome c <=> Nitrite + Ferrocytochrome c + H+ (R00783, EC 1.7.2.1). Catalysed by nitrite reductase (NO-forming) / hydroxylamine reductase: Rcas_3430.
* Nitrite => Nitric oxide. Nitric oxide + H2O + Oxidized azurin <=> Nitrite + Reduced azurin + H+ (R00785, EC 1.7.2.1). Catalysed by nitrite reductase (NO-forming) / hydroxylamine reductase: Rcas_3430.

Modules complete in this genome
* Nitrogen fixation, nitrogen => ammonia (M00175)
